Transport, extracellular in Staphylococcus aureus subsp aureus VRS5 (part 1 of 2)
Subsystem of AGORA2 Staphylococcus aureus subsp aureus VRS5, a genome-scale metabolic model of Staphylococcus aureus subsp aureus VRS5, version 2.01. It holds 184 reactions and 146 genes.

1. 2-Oxobutanoate transport via proton symport, reversible (2OBUTt2r)
   2-Oxobutanoate [extracellular space] + H+ [extracellular space] ⇌ 2-Oxobutanoate [cytosol] + H+ [cytosol]

2. Acetaldehyde Reversible Transport (ACALDt)
   Acetaldehyde [extracellular space] ⇌ Acetaldehyde [cytosol]

3. N-Acetyl-D-glucosamine transport via PEP:Pyr PTS (ACGApts), EC 2.7.1.69
   N-acetyl-D-glucosamine [extracellular space] + Phosphoenolpyruvate [cytosol] → N-acetyl-D-glucosamine 6-phosphate(2-) [cytosol] + Pyruvate [cytosol]
   Genes: MQI_RS10280 and unknown gene and (MQI_RS06665 or MQI_RS13465) and (MQI_RS13465 or MQI_RS06665)

4. N-acetylneuraminic acid uptake via ABC transporter (ACNAMabc)
   N-acetylneuraminate [extracellular space] + ATP [cytosol] + H2O [cytosol] → N-acetylneuraminate [cytosol] + ADP [cytosol] + H+ [cytosol] + phosphate [cytosol]

5. R acetoin diffusion (ACTNdiff)
   (R)-Acetoin [extracellular space] ⇌ (R)-Acetoin [cytosol]

6. acetate transporter (ACtr)
   Acetate [extracellular space] ⇌ Acetate [cytosol]

7. Adenosine Transport Cnt3 (ADNCNT3tc)
   Adenosine [extracellular space] + H+ [extracellular space] ⇌ Adenosine [cytosol] + H+ [cytosol]
   Genes: MQI_RS07815

8. 2-oxoglutarate reversible transport via symport (AKGt2r)
   2-Oxoglutarate [extracellular space] + H+ [extracellular space] ⇌ 2-Oxoglutarate [cytosol] + H+ [cytosol]
   Genes: MQI_RS18345

9. L-alanyl-L-aspartate transport via ABC system (ALAASPabc)
   L-alanyl-L-aspartate [extracellular space] + ATP [cytosol] + H2O [cytosol] → ADP [cytosol] + L-alanyl-L-aspartate [cytosol] + H+ [cytosol] + phosphate [cytosol]
   Genes: (MQI_RS09825 or MQI_RS09845) or (MQI_RS09855 or MQI_RS09815) or (MQI_RS09820 or MQI_RS09840) or MQI_RS17210 or (MQI_RS06525 or MQI_RS09835 or MQI_RS09830)

10. L-alanyl-L-glutamine transport via ABC system (ALAGLNabc)
   L-alanyl-L-glutamine [extracellular space] + ATP [cytosol] + H2O [cytosol] → ADP [cytosol] + L-alanyl-L-glutamine [cytosol] + H+ [cytosol] + phosphate [cytosol]
   Genes: (MQI_RS09845 or MQI_RS09825) or (MQI_RS09855 or MQI_RS09815) or (MQI_RS09840 or MQI_RS09820) or MQI_RS17210 or (MQI_RS09835 or MQI_RS09830 or MQI_RS06525)

11. L-alanyl-L-glutamate transport via ABC system (ALAGLUabc)
   L-alanyl-L-glutamate [extracellular space] + ATP [cytosol] + H2O [cytosol] → ADP [cytosol] + L-alanyl-L-glutamate [cytosol] + H+ [cytosol] + phosphate [cytosol]
   Genes: (MQI_RS09825 or MQI_RS09845) or (MQI_RS09815 or MQI_RS09855) or (MQI_RS09820 or MQI_RS09840) or MQI_RS17210 or (MQI_RS06525 or MQI_RS09835 or MQI_RS09830)

12. L-alanylglycine transport via ABC system (ALAGLYabc)
   L-alanylglycine [extracellular space] + ATP [cytosol] + H2O [cytosol] → ADP [cytosol] + L-alanylglycine [cytosol] + H+ [cytosol] + phosphate [cytosol]
   Genes: (MQI_RS09845 or MQI_RS09825) or (MQI_RS09815 or MQI_RS09855) or (MQI_RS09820 or MQI_RS09840) or MQI_RS17210 or (MQI_RS06525 or MQI_RS09835 or MQI_RS09830)

13. L-alanyl-L-histidine transport via ABC system (ALAHISabc)
   L-alanyl-L-histidine [extracellular space] + ATP [cytosol] + H2O [cytosol] → ADP [cytosol] + L-alanyl-L-histidine [cytosol] + H+ [cytosol] + phosphate [cytosol]
   Genes: (MQI_RS09825 or MQI_RS09845) or (MQI_RS09855 or MQI_RS09815) or (MQI_RS09840 or MQI_RS09820) or MQI_RS17210 or (MQI_RS09835 or MQI_RS09830 or MQI_RS06525)

14. L-alanyl-L-leucine transport via ABC system (ALALEUabc)
   L-alanyl-L-leucine [extracellular space] + ATP [cytosol] + H2O [cytosol] → ADP [cytosol] + L-alanyl-L-leucine [cytosol] + H+ [cytosol] + phosphate [cytosol]
   Genes: (MQI_RS09845 or MQI_RS09825) or (MQI_RS09815 or MQI_RS09855) or (MQI_RS09840 or MQI_RS09820) or MQI_RS17210 or (MQI_RS09830 or MQI_RS09835 or MQI_RS06525)

15. Transport of Alanine via Pat4 (ALAPAT4te)
   L-alanine [extracellular space] ⇌ L-alanine [cytosol]
   Genes: 1116218.3.1567.peg or 1116218.3.2282.peg

16. L-alanyl-L-threonine transport via ABC system (ALATHRabc)
   L-alanyl-L-threonine [extracellular space] + ATP [cytosol] + H2O [cytosol] → ADP [cytosol] + L-alanyl-L-threonine [cytosol] + H+ [cytosol] + phosphate [cytosol]
   Genes: (MQI_RS09845 or MQI_RS09825) or (MQI_RS09815 or MQI_RS09855) or (MQI_RS09820 or MQI_RS09840) or MQI_RS17210 or (MQI_RS09835 or MQI_RS09830 or MQI_RS06525)

17. L-alanine transport in via proton symport (ALAt2)
   L-alanine [extracellular space] + H+ [extracellular space] → L-alanine [cytosol] + H+ [cytosol]
   Genes: MQI_RS11680

18. Alanine-Sodium Symporter (ALAt4)
   L-alanine [extracellular space] + Sodium [extracellular space] → L-alanine [cytosol] + Sodium [cytosol]
   Genes: MQI_RS09940

19. arbutin transport via PEP:Pyr PTS (ARBTpts)
   Arbutin [extracellular space] + Phosphoenolpyruvate [cytosol] → Arbutin 6-phosphate [cytosol] + Pyruvate [cytosol]
   Genes: unknown genes and MQI_RS10280 and unknown gene

20. L-arabinose transport via ABC system (ARBabc), EC 3.6.3.17
   L-arabinose [extracellular space] + ATP [cytosol] + H2O [cytosol] → ADP [cytosol] + L-arabinose [cytosol] + H+ [cytosol] + phosphate [cytosol]
   Genes: MQI_RS06410

21. L-arginine transport via ABC system (ARGabc), EC 3.6.3.21
   L-arginine [extracellular space] + ATP [cytosol] + H2O [cytosol] → ADP [cytosol] + L-arginine [cytosol] + H+ [cytosol] + phosphate [cytosol]
   Genes: 1116218.3.1720_30.peg

22. Y+Lat2 Utilized Transport (r1667)
   L-arginine [extracellular space] + Ornithine [cytosol] ⇌ L-arginine [cytosol] + Ornithine [extracellular space]
   Genes: 1116218.3.1044.peg or 1116218.3.2477.peg or 1116218.3.30.peg

23. arsenobetaine transport in via ABC system (ARSENBabc)
   Arsenobetaine [extracellular space] + ATP [cytosol] + H2O [cytosol] → ADP [cytosol] + Arsenobetaine [cytosol] + H+ [cytosol] + phosphate [cytosol]
   Genes: unknown genes and MQI_RS08820

24. arsenobetaine transport in via proton symport (ARSENBt2)
   Arsenobetaine [extracellular space] + H+ [extracellular space] ⇌ Arsenobetaine [cytosol] + H+ [cytosol]
   Genes: MQI_RS15850 or MQI_RS11645

25. arsenite transport via diffusion (ASO3t)
   arsenite [extracellular space] ⇌ arsenite [cytosol]
   Genes: MQI_RS13695

26. Arsenate transport via permease (ASO4t)
   arsenate [extracellular space] ⇌ arsenate [cytosol]
   Genes: MQI_RS13695

27. L-aspartate reversible transport via proton symport (ASPt2r)
   L-aspartate [extracellular space] + H+ [extracellular space] ⇌ L-aspartate [cytosol] + H+ [cytosol]
   Genes: MQI_RS16800

28. Biotin transport via ABC system (BTNabc)
   ATP [cytosol] + Biotin [extracellular space] + H2O [cytosol] → ADP [cytosol] + Biotin [cytosol] + H+ [cytosol] + phosphate [cytosol]

29. Benzamide transport via proton symport (BZAMt2r)
   Benzamide [extracellular space] + H+ [extracellular space] ⇌ Benzamide [cytosol] + H+ [cytosol]

30. beta-glucuronidase reaction product export Benzoate (BZte)
   benzoate [cytosol] → benzoate [extracellular space]

31. Calcium transport via proton antiport, irreversible (CAt4i)
   calcium(2+) [extracellular space] + H+ [cytosol] → calcium(2+) [cytosol] + H+ [extracellular space]

32. cadmium transport out via ABC system (CD2abc1), EC 3.6.3.3, 3.6.3.46
   ATP [cytosol] + Cadmium [cytosol] + H2O [cytosol] → ADP [cytosol] + Cadmium [extracellular space] + H+ [cytosol] + phosphate [cytosol]
   Genes: MQI_RS17660

33. L-cysteinylglycine transport via ABC system (CGLYabc)
   ATP [cytosol] + L-cysteinylglycine [extracellular space] + H2O [cytosol] → ADP [cytosol] + L-cysteinylglycine [cytosol] + H+ [cytosol] + phosphate [cytosol]
   Genes: (MQI_RS09825 or MQI_RS09845) or (MQI_RS09815 or MQI_RS09855) or (MQI_RS09820 or MQI_RS09840) or MQI_RS17210 or (MQI_RS06525 or MQI_RS09835 or MQI_RS09830)

34. choline transport via ABC system (CHLabc)
   ATP [cytosol] + Choline [extracellular space] + H2O [cytosol] → ADP [cytosol] + Choline [cytosol] + H+ [cytosol] + phosphate [cytosol]
   Genes: (MQI_RS17120 and MQI_RS17105 and MQI_RS17110 and MQI_RS17115) or MQI_RS08825

35. choline transport via proton symport, reversible (CHLt2r)
   Choline [extracellular space] + H+ [extracellular space] ⇌ Choline [cytosol] + H+ [cytosol]
   Genes: MQI_RS17950

36. Choline ABC transport (CHOLabc)
   ATP [cytosol] + Choline sulfate [extracellular space] + H2O [cytosol] → ADP [cytosol] + Choline sulfate [cytosol] + H+ [cytosol] + phosphate [cytosol]
   Genes: MQI_RS17115 and MQI_RS17105 and MQI_RS17110 and MQI_RS17120

37. CO2 Transporter via Diffusion (CO2t)
   CO2 [extracellular space] ⇌ CO2 [cytosol]

38. cobalt transport in/out via permease (no H+) (COBALTt5)
   Co2+ [cytosol] ⇌ Co2+ [extracellular space]
   Genes: MQI_RS16620 or MQI_RS16770

39. L-carnitine transport via ABC system (CRNabc)
   ATP [cytosol] + L-Carnitine [extracellular space] + H2O [cytosol] → ADP [cytosol] + L-Carnitine [cytosol] + H+ [cytosol] + phosphate [cytosol]
   Genes: MQI_RS17120 and MQI_RS17115 and MQI_RS17105 and MQI_RS17110

40. Crotono-betaine ABC transport (CTBTabc)
   ATP [cytosol] + crotonobetaine [extracellular space] + H2O [cytosol] → ADP [cytosol] + crotonobetaine [cytosol] + H+ [cytosol] + phosphate [cytosol]
   Genes: unknown genes and MQI_RS08820

41. L-cysteine transport via ABC system (CYSabc), EC 3.6.3.21
   ATP [cytosol] + L-cysteine [extracellular space] + H2O [cytosol] → ADP [cytosol] + L-cysteine [cytosol] + H+ [cytosol] + phosphate [cytosol]
   Genes: MQI_RS16950

42. cytidine transport in via proton symport (CYTDt2)
   Cytidine [extracellular space] + H+ [extracellular space] → Cytidine [cytosol] + H+ [cytosol]
   Genes: MQI_RS07815

43. Cytidine Transport in via Sodium Symport (CYTDt4)
   Cytidine [extracellular space] + Sodium [extracellular space] → Cytidine [cytosol] + Sodium [cytosol]
   Genes: MQI_RS06895

44. diacetyl transport out via proton antiport (DACTt3)
   Diacetyl [cytosol] + H+ [extracellular space] → Diacetyl [extracellular space] + H+ [cytosol]

45. deoxyadenosine transport in via proton symport reversible (DADNt2r)
   2-deoxyadenosine [extracellular space] + H+ [extracellular space] ⇌ 2-deoxyadenosine [cytosol] + H+ [cytosol]
   Genes: unknown gene and MQI_RS07815

46. D-Alanine Transport via Proton Symport (DALAt2r)
   D-alanine [extracellular space] + H+ [extracellular space] ⇌ D-alanine [cytosol] + H+ [cytosol]
   Genes: (MQI_RS13320 or MQI_RS17070) or MQI_RS11680 or (unknown gene and (MQI_RS17070 or MQI_RS13320))

47. deoxycytidine transport in via proton symport reversible (DCYTt2r)
   Deoxycytidine [extracellular space] + H+ [extracellular space] ⇌ Deoxycytidine [cytosol] + H+ [cytosol]
   Genes: MQI_RS07815

48. Gemcitabine (2,2-difluorodeoxycytidine) Purine nucleoside ABC transporter (DFDCYTDabc)
   ATP [cytosol] + Gemcitabine [extracellular space] + H2O [cytosol] → ADP [cytosol] + Gemcitabine [cytosol] + H+ [cytosol] + phosphate [cytosol]

49. 2,2-Difluorodeoxyuridine export (DFDURIte)
   2,2-Difluorodeoxyuridine [cytosol] → 2,2-Difluorodeoxyuridine [extracellular space]

50. deoxyguanosine transport in via proton symport (DGSNt2)
   Deoxyguanosine [extracellular space] + H+ [extracellular space] → Deoxyguanosine [cytosol] + H+ [cytosol]
   Genes: MQI_RS07815

51. deoxyinosine transport in via proton symport (DINSt2)
   Deoxyinosine [extracellular space] + H+ [extracellular space] → Deoxyinosine [cytosol] + H+ [cytosol]
   Genes: MQI_RS07815

52. Deoxyribose transport via ABC system (DRIBabc)
   ATP [cytosol] + 2-deoxy-D-ribose [extracellular space] + H2O [cytosol] → ADP [cytosol] + 2-deoxy-D-ribose [cytosol] + H+ [cytosol] + phosphate [cytosol]
   Genes: unknown gene and MQI_RS06685 and unknown genes

53. d_Serine transport via proton symport (DSERt2r)
   H+ [extracellular space] + D-serine [extracellular space] ⇌ H+ [cytosol] + D-serine [cytosol]
   Genes: MQI_RS17070 or MQI_RS13320

54. deoxyuridine transport in via proton symport (DURIt2)
   Deoxyuridine [extracellular space] + H+ [extracellular space] → Deoxyuridine [cytosol] + H+ [cytosol]
   Genes: MQI_RS07815

55. D-Lactate Transport via Proton Symport (D_LACt2)
   H+ [extracellular space] + D-lactate [extracellular space] ⇌ H+ [cytosol] + D-lactate [cytosol]

56. ethanol reversible transport via proton symport (ETOHt2r)
   Ethanol [extracellular space] + H+ [extracellular space] ⇌ Ethanol [cytosol] + H+ [cytosol]

57. Fucose 1-phosphate transport via phosphate antiport (F1PPt)
   L-Fucose 1-phosphate [extracellular space] + 2 phosphate [cytosol] ⇌ L-Fucose 1-phosphate [cytosol] + 2 phosphate [extracellular space]
   Genes: MQI_RS06450

58. iron (II) transport via ABC system (FE2abc)
   ATP [cytosol] + Fe2+ [extracellular space] + H2O [cytosol] → ADP [cytosol] + Fe2+ [cytosol] + H+ [cytosol] + phosphate [cytosol]
   Genes: MQI_RS17790 or MQI_RS17625

59. iron (III) transport via ABC system (FE3abc), EC 3.6.3.30
   ATP [cytosol] + Fe3+ [extracellular space] + H2O [cytosol] → ADP [cytosol] + Fe3+ [cytosol] + H+ [cytosol] + phosphate [cytosol]

60. iron III transport (FE3t4)
   Fe3+ [extracellular space] → Fe3+ [cytosol]
   Genes: MQI_RS07045 and MQI_RS07040

61. Ferrichrome transport via ABC module (FECRMabc)
   ATP [cytosol] + Ferrichrome [extracellular space] + H2O [cytosol] → ADP [cytosol] + Ferrichrome [cytosol] + H+ [cytosol] + phosphate [cytosol]
   Genes: (MQI_RS08885 and MQI_RS08890 and (MQI_RS08875 or MQI_RS08880)) or unknown genes and MQI_RS08460 and unknown gene) or (MQI_RS15800 and MQI_RS15805) or (MQI_RS15810 or MQI_RS10060 or MQI_RS05920)

62. iron (III) dicitrate transport via ABC system (FEDCabc)
   ATP [cytosol] + 2 Citrate [extracellular space] + Fe3+ [extracellular space] + H2O [cytosol] → ADP [cytosol] + 2 Citrate [cytosol] + Fe3+ [cytosol] + H+ [cytosol] + phosphate [cytosol]
   Genes: MQI_RS08275

63. Folate Transport by ABCa11 (FOLABCCte)
   ATP [cytosol] + Folate [cytosol] + H2O [cytosol] → ADP [cytosol] + Folate [extracellular space] + H+ [cytosol] + phosphate [cytosol]
   Genes: 1116218.3.2069_27.peg

64. formate transport in via proton symport (FORt2r)
   Formate [extracellular space] + H+ [extracellular space] ⇌ Formate [cytosol] + H+ [cytosol]
   Genes: MQI_RS06855 or MQI_RS16895

65. D-fructose transport via PEP:Pyr PTS (FRUpts)
   D-Fructose [extracellular space] + Phosphoenolpyruvate [cytosol] → D-Fructose 1-phosphate [cytosol] + Pyruvate [cytosol]
   Genes: MQI_RS08715 and unknown gene and MQI_RS10280 and MQI_RS08715 and MQI_RS08715

66. Glucose-6-phosphate transport via phosphate antiport (G6Pt6_2)
   D-Glucose 6-phosphate [extracellular space] + 2 phosphate [cytosol] → D-Glucose 6-phosphate [cytosol] + 2 phosphate [extracellular space]
   Genes: MQI_RS06450

67. Galactitol transport via PEP:Pyr PTS (GALTpts)
   galactitol [extracellular space] + Phosphoenolpyruvate [cytosol] → Galactitol 1-phosphate [cytosol] + Pyruvate [cytosol]
   Genes: MQI_RS10280 and unknown gene and MQI_RS06570 and MQI_RS06575 and MQI_RS06565

68. D-galactose transport via ABC system (GALabc), EC 3.6.3.17
   ATP [cytosol] + D-Galactose [extracellular space] + H2O [cytosol] → ADP [cytosol] + D-Galactose [cytosol] + H+ [cytosol] + phosphate [cytosol]

69. D-glucosamine transport via PEP:Pyr PTS (GAMpts)
   D-Glucosamine [extracellular space] + Phosphoenolpyruvate [cytosol] → D-Glucosamine 6-phosphate [cytosol] + Pyruvate [cytosol]
   Genes: unknown gene and MQI_RS10280

70. gbbtn[c] ABC transport (GBBTNabc)
   ATP [cytosol] + gamma-butyrobetaine [extracellular space] + H2O [cytosol] → ADP [cytosol] + gamma-butyrobetaine [cytosol] + H+ [cytosol] + phosphate [cytosol]
   Genes: MQI_RS08820 and unknown genes

71. D-gluconate transport via proton symport, reversible (GLCNt2r)
   D-gluconate [extracellular space] + H+ [extracellular space] ⇌ D-gluconate [cytosol] + H+ [cytosol]
   Genes: MQI_RS17395

72. D-glucose transport via ABC system (GLCabc), EC 3.6.3.17
   ATP [cytosol] + D-glucose [extracellular space] + H2O [cytosol] → ADP [cytosol] + D-glucose [cytosol] + H+ [cytosol] + phosphate [cytosol]
   Genes: MQI_RS06410

73. D-glucose transport via PEP:Pyr PTS (GLCpts)
   D-glucose [extracellular space] + Phosphoenolpyruvate [cytosol] → D-Glucose 6-phosphate [cytosol] + Pyruvate [cytosol]
   Genes: ((MQI_RS17565 or MQI_RS06290) and (MQI_RS17565 or MQI_RS12005 or MQI_RS06290) and (MQI_RS17565 or MQI_RS06290)) or ((MQI_RS06290 or MQI_RS12005 or MQI_RS17565) and (MQI_RS17565 or MQI_RS06290) and unknown gene and MQI_RS10280 and (MQI_RS06290 or MQI_RS17565)) or (MQI_RS06550 and MQI_RS06550)

74. L-glutamine transport via ABC system (GLNabc), EC 3.6.3.21
   ATP [cytosol] + L-glutamine [extracellular space] + H2O [cytosol] → ADP [cytosol] + L-glutamine [cytosol] + H+ [cytosol] + phosphate [cytosol]
   Genes: 1116218.3.1719_24.peg

75. L-glutamate transport via ABC system (GLUabc), EC 3.6.3.21
   ATP [cytosol] + L-glutamate [extracellular space] + H2O [cytosol] → ADP [cytosol] + L-glutamate [cytosol] + H+ [cytosol] + phosphate [cytosol]
   Genes: MQI_RS14180

76. L-glutamate transport via proton symport, reversible (GLUt2r)
   L-glutamate [extracellular space] + H+ [extracellular space] ⇌ L-glutamate [cytosol] + H+ [cytosol]
   Genes: MQI_RS16800

77. Glycyl-L-asparagine transport via ABC system (GLYASNabc)
   ATP [cytosol] + Glycyl-L-asparagine [extracellular space] + H2O [cytosol] → ADP [cytosol] + Glycyl-L-asparagine [cytosol] + H+ [cytosol] + phosphate [cytosol]
   Genes: (MQI_RS09845 or MQI_RS09825) or (MQI_RS09855 or MQI_RS09815) or (MQI_RS09840 or MQI_RS09820) or MQI_RS17210 or (MQI_RS06525 or MQI_RS09830 or MQI_RS09835)

78. Glycyl-L-aspartate transport via ABC system (GLYASPabc)
   ATP [cytosol] + Glycyl-L-aspartate [extracellular space] + H2O [cytosol] → ADP [cytosol] + Glycyl-L-aspartate [cytosol] + H+ [cytosol] + phosphate [cytosol]
   Genes: (MQI_RS09825 or MQI_RS09845) or (MQI_RS09855 or MQI_RS09815) or (MQI_RS09840 or MQI_RS09820) or MQI_RS17210 or (MQI_RS09830 or MQI_RS09835 or MQI_RS06525)

79. Glycine betaine transport via ABC system (GLYBabc)
   ATP [cytosol] + glycine betaine [extracellular space] + H2O [cytosol] → ADP [cytosol] + glycine betaine [cytosol] + H+ [cytosol] + phosphate [cytosol]
   Genes: (unknown gene and MQI_RS08820 and unknown gene) or MQI_RS08820

80. Glycine betaine transport via proton symport, reversible (GLYBt2r)
   glycine betaine [extracellular space] + H+ [extracellular space] ⇌ glycine betaine [cytosol] + H+ [cytosol]
   Genes: MQI_RS15850 or MQI_RS11645

81. glycerol-3-phosphate transport in via proton symport irreversible (GLYC3Pti)
   Glycerol 3-phosphate [extracellular space] + H+ [extracellular space] → Glycerol 3-phosphate [cytosol] + H+ [cytosol]
   Genes: MQI_RS07010

82. Gly-Cys ABC transporter (GLYCYSabc)
   ATP [cytosol] + Gly-Cys [extracellular space] + H2O [cytosol] → ADP [cytosol] + Gly-Cys [cytosol] + H+ [cytosol] + phosphate [cytosol]
   Genes: (MQI_RS09825 or MQI_RS09845) or (MQI_RS09855 or MQI_RS09815) or (MQI_RS09820 or MQI_RS09840) or MQI_RS17210 or (MQI_RS09830 or MQI_RS09835 or MQI_RS06525)

83. Glycerol Transport via Channel (GLYCt)
   Glycerol [cytosol] ⇌ Glycerol [extracellular space]
   Genes: MQI_RS11390

84. Glycyl-L-glutamine transport via ABC system (GLYGLNabc)
   ATP [cytosol] + Glycyl-L-glutamine [extracellular space] + H2O [cytosol] → ADP [cytosol] + Glycyl-L-glutamine [cytosol] + H+ [cytosol] + phosphate [cytosol]
   Genes: (MQI_RS09825 or MQI_RS09845) or (MQI_RS09855 or MQI_RS09815) or (MQI_RS09840 or MQI_RS09820) or MQI_RS17210 or (MQI_RS09835 or MQI_RS09830 or MQI_RS06525)

85. Glycyl-L-glutamate transport via ABC system (GLYGLUabc)
   ATP [cytosol] + Glycyl-L-glutamate [extracellular space] + H2O [cytosol] → ADP [cytosol] + Glycyl-L-glutamate [cytosol] + H+ [cytosol] + phosphate [cytosol]
   Genes: (MQI_RS09825 or MQI_RS09845) or (MQI_RS09855 or MQI_RS09815) or (MQI_RS09840 or MQI_RS09820) or MQI_RS17210 or (MQI_RS06525 or MQI_RS09835 or MQI_RS09830)

86. Transport of Glycylleucine by the Apical Pept1 Amino Acid Transporters (GLYLEUPEPT1tc)
   Glycylleucine [extracellular space] + H+ [extracellular space] → Glycylleucine [cytosol] + H+ [cytosol]
   Genes: (MQI_RS09825 or MQI_RS09845) or (MQI_RS09855 or MQI_RS09815) or (MQI_RS09820 or MQI_RS09840) or MQI_RS17210 or (MQI_RS09830 or MQI_RS09835 or MQI_RS06525)

87. Glycyl-L-methionine transport via ABC system (GLYMETabc)
   ATP [cytosol] + Glycyl-L-methionine [extracellular space] + H2O [cytosol] → ADP [cytosol] + Glycyl-L-methionine [cytosol] + H+ [cytosol] + phosphate [cytosol]
   Genes: (MQI_RS09845 or MQI_RS09825) or (MQI_RS09815 or MQI_RS09855) or (MQI_RS09840 or MQI_RS09820) or MQI_RS17210 or (MQI_RS06525 or MQI_RS09835 or MQI_RS09830)